# RNA degradation - Mycobacteroides abscessus ATCC 19977
KEGG pathway mab03018
Organism: Mycobacteroides abscessus ATCC 19977 (Prokaryotes > Bacteria > Actinomycetota > Mycobacteroides)
Genes are placed on KEGG's reference pathway by orthology. The organism may not use every step.
Class: Genetic Information Processing > Folding, sorting and degradation

[Genes]
MAB_1607: Possible ribonuclease E Rne [K08300; EC 3.1.26.12]
MAB_1165: Probable enolase (Eno) [K01689; EC 4.2.1.11]
MAB_0312c: Enolase (Eno) [K01689; EC 4.2.1.11]
MAB_3106c: Bifunctional protein polyribonucleotide nucleotidyltransferase GpsI [K00962; EC 2.7.7.8]
MAB_1403: Probable cold-shock DEAD box protein A homolog (ATP-dependent RNA helicase DEAD homolog) [K05592; EC 5.6.2.7]
MAB_1438: Probable transcription termination factor Rho [K03628]
MAB_3083c: Conserved hypothetical protein [K12574; EC 3.1.-.-]
MAB_4273c: Chaperone protein DnaK (Hsp 70) [K04043]
MAB_3731c: 60 kDa chaperonin 1 (GroEL protein 1) [K04077; EC 5.6.1.7]
MAB_0650: 60 kDa chaperonin 2 (Protein Cpn60 2) (GroEL) [K04077; EC 5.6.1.7]
MAB_3290: Polyphosphate kinase [K00937; EC 2.7.4.1]
MAB_4135c: Conserved hypothetical protein [K22468; EC 2.7.4.34]
MAB_1040: Conserved hypothetical protein [K22468; EC 2.7.4.34]
MAB_4934c: Poly(A) polymerase PcnA [K00970; EC 2.7.7.19]
